Cofactor and Prosthetic Group Biosynthesis in an organism or community that the file does not name
Subsystem of SRR9222181.asm1 (Gibbons-Lab/2021_microbiome_course_data), a genome-scale metabolic model of an organism or community that the file does not name. It holds 105 reactions and 85 genes.
The model file names no subsystems; reactions are grouped by the subsystem or pathway that their identifiers have in BiGG, VMH, KEGG or MetaCyc, so a group may be only a fragment of its pathway.

1. 4-aminobenzoate synthase, EC 4.1.3.38
   4-amino-4-deoxychorismate -> 4-Aminobenzoate + H+ + Pyruvate  (cytosol)
   Genes: k141_565_4

2. Dihydropteroate synthase, EC 2.5.1.15
   4-Aminobenzoate + 6-hydroxymethyl-dihydropterin pyrophosphate -> Dihydropteroate + Diphosphate  (cytosol)
   Genes: k141_283_7

3. Dihydrofolate synthase, EC 6.3.2.12, 6.3.2.17
   ATP + Dihydropteroate + L-Glutamate -> ADP + 7,8-Dihydrofolate + H+ + Phosphate  (cytosol)
   Genes: k141_790_12

4. Dihydrofolate reductase, EC 1.5.1.3
   7,8-Dihydrofolate + H+ + NADPH <-> NADP+ + 5,6,7,8-Tetrahydrofolate  (cytosol)
   Genes: k141_283_7 or k141_360_8 or k141_360_9

5. 1-deoxy-D-xylulose 5-phosphate synthase, EC 2.2.1.7
   Glyceraldehyde 3-phosphate + H+ + Pyruvate -> CO2 + 1-deoxy-D-xylulose 5-phosphate  (cytosol)
   Genes: k141_2_34

6. 1-deoxy-D-xylulose reductoisomerase, EC 1.1.1.267
   1-deoxy-D-xylulose 5-phosphate + H+ + NADPH -> 2-C-methyl-D-erythritol 4-phosphate + NADP+  (cytosol)
   Genes: k141_653_16

7. 2-C-methyl-D-erythritol 4-phosphate cytidylyltransferase, EC 2.7.7.60
   2-C-methyl-D-erythritol 4-phosphate + CTP + H+ -> 4-(cytidine 5'-diphospho)-2-C-methyl-D-erythritol + Diphosphate  (cytosol)
   Genes: k141_483_4

8. 4-(cytidine 5'-diphospho)-2-C-methyl-D-erythritol kinase, EC 2.7.1.148
   4-(cytidine 5'-diphospho)-2-C-methyl-D-erythritol + ATP -> 2-phospho-4-(cytidine 5'-diphospho)-2-C-methyl-D-erythritol + ADP + H+  (cytosol)
   Genes: k141_7_87

9. 2-C-methyl-D-erythritol 2,4-cyclodiphosphate synthase, EC 4.6.1.12
   2-phospho-4-(cytidine 5'-diphospho)-2-C-methyl-D-erythritol -> 2-C-methyl-D-erythritol 2,4-cyclodiphosphate + CMP  (cytosol)
   Genes: k141_483_5

10. 2C-methyl-D-erythritol 2,4 cyclodiphosphate dehydratase
   2-C-methyl-D-erythritol 2,4-cyclodiphosphate + NADH -> 1-hydroxy-2-methyl-2-(E)-butenyl 4-diphosphate + H2O + NAD+  (cytosol)
   Genes: k141_328_14

11. 1-hydroxy-2-methyl-2-(E)-butenyl 4-diphosphate reductase (dmpp), EC 1.17.1.2
   1-hydroxy-2-methyl-2-(E)-butenyl 4-diphosphate + H+ + NADH -> Dimethylallyl diphosphate + H2O + NAD+  (cytosol)
   Genes: k141_157_90 or k141_757_7

12. Dimethylallyltranstransferase, EC 2.5.1.1
   Dimethylallyl diphosphate + Isopentenyl diphosphate -> Geranyl diphosphate + Diphosphate  (cytosol)
   Genes: k141_2_33 or k141_722_76

13. Geranyltranstransferase, EC 2.5.1.10
   Geranyl diphosphate + Isopentenyl diphosphate -> Farnesyl diphosphate + Diphosphate  (cytosol)
   Genes: k141_2_33 or k141_653_14 or k141_722_76

14. Octaprenyl pyrophosphate synthase, EC 2.5.1.90
   Farnesyl diphosphate + 5 Isopentenyl diphosphate -> All-trans-Octaprenyl diphosphate + 5 Diphosphate  (cytosol)
   Genes: k141_722_76

15. 1,4-dihydroxy-2-naphthoate octaprenyltransferase, EC 2.5.1.74
   1,4-Dihydroxy-2-naphthoate + H+ + All-trans-Octaprenyl diphosphate -> 2-Demethylmenaquinol 8 + CO2 + Diphosphate  (cytosol)

16. S-adenosylmethione:2-demthylmenaquinole methyltransferase (menaquinone 8), EC 2.1.1.163
   2-Demethylmenaquinol 8 + S-Adenosyl-L-methionine -> S-Adenosyl-L-homocysteine + H+ + Menaquinol 8  (cytosol)
   Genes: k141_120_44

17. Undecaprenyl diphosphate synthase, EC 2.5.1.31
   Farnesyl diphosphate + 8 Isopentenyl diphosphate + H+ -> 8 Diphosphate + Undecaprenyl diphosphate  (cytosol)
   Genes: k141_653_14 or (k141_653_14 and k141_722_76)

18. 1-hydroxy-2-methyl-2-(E)-butenyl 4-diphosphate reductase (ipdp), EC 1.17.1.2
   1-hydroxy-2-methyl-2-(E)-butenyl 4-diphosphate + H+ + NADH -> H2O + Isopentenyl diphosphate + NAD+  (cytosol)
   Genes: k141_157_90 or k141_757_7

19. Thiazole phosphate synthesis
   ATP + L-Cysteine + 1-deoxy-D-xylulose 5-phosphate + L-Tyrosine -> 4-Hydroxy-benzyl alcohol + 4-Methyl-5-(2-phosphoethyl)-thiazole + L-Alanine + AMP + CO2 + H2O + H+ + Diphosphate  (cytosol)
   Genes: k141_278_18 or k141_722_33 or k141_783_4 or (k141_278_18 and k141_722_33)

20. Thiamine-phosphate diphosphorylase, EC 2.5.1.3
   2-Methyl-4-amino-5-hydroxymethylpyrimidine diphosphate + 4-Methyl-5-(2-phosphoethyl)-thiazole + H+ -> Diphosphate + Thiamin monophosphate  (cytosol)
   Genes: k141_157_147 or k141_493_56

21. Thiamine-phosphate kinase, EC 2.7.4.16
   ATP + Thiamin monophosphate -> ADP + Thiamine diphosphate  (cytosol)
   Genes: k141_783_4

22. Thiamin pyrophosphatase, EC 3.6.1.-, 3.6.1.15
   H2O + Thiamine diphosphate -> H+ + Phosphate + Thiamin monophosphate  (cytosol)
   Genes: k141_653_47

23. Alanine transaminase
   L-Alanine + Pyridoxal 5'-phosphate -> Pyridoxamine 5'-phosphate + Pyruvate  (cytosol)
   Genes: k141_783_10

24. Hypothetical enyme, EC 3.1.3.74
   H2O + Pyridoxamine 5'-phosphate -> Phosphate + Pyridoxamine  (cytosol)

25. Pyridoxamine kinase, EC 2.7.1.35
   ATP + Pyridoxamine -> ADP + H+ + Pyridoxamine 5'-phosphate  (cytosol)
   Genes: k141_282_30

26. S-adenosylmethione:2-demethylmenaquinone methyltransferase
   2-Demethylmenaquinone 8 + S-Adenosyl-L-methionine -> S-Adenosyl-L-homocysteine + H+ + Menaquinone 8  (cytosol)
   Genes: k141_120_44

27. L-aspartate oxidase
   L-Aspartate + Menaquinone 8 -> H+ + Iminoaspartate + Menaquinol 8  (cytosol)
   Genes: k141_282_65 or k141_643_96

28. Quinolinate synthase, EC 2.5.1.72
   Dihydroxyacetone phosphate + Iminoaspartate -> 2 H2O + Phosphate + Quinolinate  (cytosol)

29. Nicotinate-nucleotide diphosphorylase (carboxylating), EC 2.4.2.19
   2 H+ + 5-Phospho-alpha-D-ribose 1-diphosphate + Quinolinate -> CO2 + Nicotinate D-ribonucleotide + Diphosphate  (cytosol)

30. Aspartate 1-decarboxylase, EC 4.1.1.11, 4.1.1.15
   L-Aspartate + H+ -> Beta-Alanine + CO2  (cytosol)
   Genes: k141_219_11

31. Pantothenate synthase, EC 6.3.2.1
   Beta-Alanine + ATP + (R)-Pantoate -> AMP + H+ + (R)-Pantothenate + Diphosphate  (cytosol)
   Genes: k141_278_29

32. Pantothenate kinase, EC 2.7.1.33
   ATP + (R)-Pantothenate -> D-4'-Phosphopantothenate + ADP + H+  (cytosol)
   Genes: k141_120_1

33. Phosphopantothenate-cysteine ligase, EC 6.3.2.5
   D-4'-Phosphopantothenate + CTP + L-Cysteine -> N-((R)-4-Phosphopantothenoyl)-L-cysteine + CMP + H+ + Diphosphate  (cytosol)
   Genes: k141_572_3

34. Phosphopantothenoylcysteine decarboxylase, EC 4.1.1.36
   N-((R)-4-Phosphopantothenoyl)-L-cysteine + H+ -> CO2 + Pantetheine 4'-phosphate  (cytosol)
   Genes: k141_572_3

35. Pantetheine-phosphate adenylyltransferase, EC 2.7.7.3
   ATP + H+ + Pantetheine 4'-phosphate -> Dephospho-CoA + Diphosphate  (cytosol)
   Genes: k141_7_41

36. Dephospho-CoA kinase, EC 2.7.1.24
   ATP + Dephospho-CoA -> ADP + CoA + H+  (cytosol)
   Genes: k141_722_87

37. L-aspartate oxidase
   L-Aspartate + Ubiquinone-8 -> H+ + Iminoaspartate + Ubiquinol-8  (cytosol)
   Genes: k141_282_65 or k141_610_19 or k141_643_96

38. L-aspartate oxidase, EC 1.5.99
   L-Aspartate + Fumarate -> H+ + Iminoaspartate + Succinate  (cytosol)
   Genes: k141_282_65 or k141_610_19 or k141_643_96 or k141_681_9

39. L-aspartate oxidase, EC 1.4.3.16
   L-Aspartate + O2 -> Hydrogen peroxide + H+ + Iminoaspartate  (cytosol)
   Genes: k141_282_65 or k141_453_51 or k141_610_19 or k141_643_96

40. 3,4-Dihydroxy-2-butanone-4-phosphate synthase, EC 4.1.99.12
   D-Ribulose 5-phosphate -> 3,4-dihydroxy-2-butanone 4-phosphate + Formate  (cytosol)
   Genes: k141_373_1

41. Riboflavin synthase, EC 2.5.1.78, 2.5.1.9
   4-(1-D-Ribitylamino)-5-aminouracil + 3,4-dihydroxy-2-butanone 4-phosphate -> 6,7-Dimethyl-8-(1-D-ribityl)lumazine + 2 H2O + Phosphate  (cytosol)
   Genes: k141_783_6 or k141_783_7 or (k141_783_6 and k141_783_7)

42. Riboflavin synthase, EC 2.5.1.9
   2 6,7-Dimethyl-8-(1-D-ribityl)lumazine -> 4-(1-D-Ribitylamino)-5-aminouracil + Riboflavin C17H20N4O6  (cytosol)
   Genes: k141_783_7 or (k141_783_6 and k141_783_7)

43. Riboflavin kinase, EC 2.7.1.26
   ATP + Riboflavin C17H20N4O6 -> ADP + FMN C17H19N4O9P + H+  (cytosol)
   Genes: k141_572_6

44. FMN adenylyltransferase, EC 2.7.7.2
   ATP + FMN C17H19N4O9P + H+ -> FAD + Diphosphate  (cytosol)
   Genes: k141_572_6

45. FMN reductase, EC 1.5.1.-, 1.5.1.36, 1.5.1.39, 1.5.1.41, 1.5.1.42
   FMN C17H19N4O9P + H+ + NADH -> Reduced FMN + NAD+  (cytosol)
   Genes: k141_140_34

46. FMN reductase, EC 1.5.1.-, 1.5.1.38, 1.5.1.39
   FMN C17H19N4O9P + H+ + NADPH -> Reduced FMN + NADP+  (cytosol)
   Genes: k141_330_3

47. 2,3-dihydroxybenzoylserine hydrolase
   2,3-dihydroxybenzoylserine + H2O -> 2,3-Dihydroxybenzoate + L-Serine  (cytosol)

48. Erythrose 4-phosphate dehydrogenase, EC 1.2.1.72
   D-Erythrose 4-phosphate + H2O + NAD+ <-> 4-Phospho-D-erythronate + 2 H+ + NADH  (cytosol)
   Genes: k141_278_55

49. Erythronate 4-phosphate (4per) dehydrogenase, EC 1.1.1.290
   4-Phospho-D-erythronate + NAD+ <-> H+ + NADH + 2-Oxo-3-hydroxy-4-phosphobutanoate  (cytosol)
   Genes: k141_643_93

50. O-Phospho-4-hydroxy-L-threonine:2-oxoglutarate aminotransferase, EC 2.6.1.52
   L-Glutamate + 2-Oxo-3-hydroxy-4-phosphobutanoate <-> 2-Oxoglutarate + O-Phospho-4-hydroxy-L-threonine  (cytosol)
   Genes: k141_157_96

51. 4-Hydroxy-L-threonine synthase, EC 4.2.3.1
   H2O + O-Phospho-4-hydroxy-L-threonine -> 4-Hydroxy-L-threonine + Phosphate  (cytosol)
   Genes: k141_434_12

52. 4-Hydroxy-L-threonine kinase, EC 2.7.1
   4-Hydroxy-L-threonine + ATP -> ADP + H+ + O-Phospho-4-hydroxy-L-threonine  (cytosol)

53. GDP diphosphokinase, EC 2.7.6.5
   ATP + GDP -> AMP + H+ + Guanosine 3',5'-bis(diphosphate)  (cytosol)
   Genes: k141_157_71 or k141_722_14

54. Guanosine-3',5'-bis(diphosphate) 3'-diphosphatase, EC 3.1.7.2
   H2O + Guanosine 3',5'-bis(diphosphate) -> GDP + Diphosphate  (cytosol)
   Genes: k141_157_71

55. Glutathione oxidoreductase, EC 1.8.1.7
   Oxidized glutathione + H+ + NADPH <-> 2 Reduced glutathione + NADP+  (cytosol)

56. Glutathione hydralase (periplasmic), EC 3.4.19.13
   Reduced glutathione + H2O -> Cys Gly + L-Glutamate  (periplasm)
   Genes: k141_268_4

57. GTP cyclohydrolase I, EC 3.5.4.16
   GTP + H2O -> 2-Amino-4-hydroxy-6-(erythro-1,2,3-trihydroxypropyl)dihydropteridine triphosphate + Formate + H+  (cytosol)
   Genes: k141_778_4

58. Dihydroneopterin triphosphate pyrophosphatase, EC 3.6.1.67
   2-Amino-4-hydroxy-6-(erythro-1,2,3-trihydroxypropyl)dihydropteridine triphosphate + H2O -> Dihydroneopterin monophosphate + H+ + Diphosphate  (cytosol)
   Genes: k141_257_37 or k141_722_71 or k141_722_90 or k141_778_9 or k141_79_8

59. Dihydroneopterin monophosphate dephosphorylase, EC 3.6.1.-
   Dihydroneopterin monophosphate + H2O -> Dihydroneopterin + Phosphate  (cytosol)
   Genes: k141_722_71 or k141_778_9 or k141_79_8

60. Dihydroneopterin aldolase reversible, EC 4.1.2.25
   Dihydroneopterin <-> 6-hydroxymethyl dihydropterin + Glycolaldehyde  (cytosol)

61. 6-hydroxymethyl-dihydropterin pyrophosphokinase, EC 2.7.6.3
   6-hydroxymethyl dihydropterin + ATP -> 6-hydroxymethyl-dihydropterin pyrophosphate + AMP + H+  (cytosol)
   Genes: k141_278_31 or k141_283_7

62. GTP cyclohydrolase II (25drapp), EC 3.5.4.25
   GTP + 3 H2O -> 2,5-Diamino-6-(ribosylamino)-4-(3H)-pyrimidinone 5'-phosphate + Formate + 2 H+ + Diphosphate  (cytosol)
   Genes: k141_373_1

63. Diaminohydroxyphosphoribosylaminopryrimidine deaminase (25drapp), EC 3.5.4.26
   2,5-Diamino-6-(ribosylamino)-4-(3H)-pyrimidinone 5'-phosphate + H2O + H+ -> 5-Amino-6-(5'-phosphoribosylamino)uracil + Ammonium  (cytosol)
   Genes: k141_783_8

64. 5-amino-6-(5-phosphoribosylamino)uracil reductase, EC 1.1.1.193
   5-Amino-6-(5'-phosphoribosylamino)uracil + H+ + NADPH -> 5-Amino-6-(5'-phosphoribitylamino)uracil + NADP+  (cytosol)
   Genes: k141_783_8

65. Pyrimidine phosphatase, EC 3.1.3.-, 3.1.3.104
   5-Amino-6-(5'-phosphoribitylamino)uracil + H2O -> 4-(1-D-Ribitylamino)-5-aminouracil + Phosphate  (cytosol)
   Genes: k141_783_6 and k141_783_7

66. GTP diphosphokinase, EC 2.7.6.5
   ATP + GTP -> AMP + Guanosine 3'-diphosphate 5'-triphosphate + H+  (cytosol)
   Genes: k141_157_71 or k141_722_14

67. Guanosine 3'-diphosphate 5'-triphosphate 3'-diphosphatase, EC 3.1.7.2
   Guanosine 3'-diphosphate 5'-triphosphate + H2O -> GTP + Diphosphate  (cytosol)
   Genes: k141_157_71

68. Guanosine-5'-triphosphate,3'-diphosphate diphosphatase, EC 3.6.1.11, 3.6.1.40
   Guanosine 3'-diphosphate 5'-triphosphate + H2O -> H+ + Phosphate + Guanosine 3',5'-bis(diphosphate)  (cytosol)
   Genes: k141_7_38

69. Hydroxyethylthiazole kinase, EC 2.7.1.50
   4-Methyl-5-(2-hydroxyethyl)-thiazole + ATP -> 4-Methyl-5-(2-phosphoethyl)-thiazole + ADP + H+  (cytosol)
   Genes: k141_157_146

70. Hydroxymethylpyrimidine kinase (ATP), EC 2.7.1.49
   4-Amino-5-hydroxymethyl-2-methylpyrimidine + ATP -> 4-Amino-2-methyl-5-phosphomethylpyrimidine + ADP + H+  (cytosol)
   Genes: k141_282_30 or k141_493_56

71. Phosphomethylpyrimidine kinase, EC 2.7.4.7
   4-Amino-2-methyl-5-phosphomethylpyrimidine + ATP -> 2-Methyl-4-amino-5-hydroxymethylpyrimidine diphosphate + ADP  (cytosol)
   Genes: k141_493_56

72. Isochorismate synthase, EC 5.4.4.2
   Chorismate <-> Isochorismate  (cytosol)

73. L threonine kinase, EC 2.7.1.177
   ATP + L-Threonine -> ADP + H+ + L-Threonine O-3-phosphate  (cytosol)
   Genes: k141_483_13

74. 3-methyl-2-oxobutanoate hydroxymethyltransferase, EC 2.1.2.11
   3-Methyl-2-oxobutanoate + H2O + 5,10-Methylenetetrahydrofolate -> 2-Dehydropantoate + 5,6,7,8-Tetrahydrofolate  (cytosol)
   Genes: k141_278_30

75. 2-dehydropantoate 2-reductase, EC 1.1.1.169
   2-Dehydropantoate + H+ + NADPH -> NADP+ + (R)-Pantoate  (cytosol)
   Genes: k141_483_118 or k141_653_44

76. NAD diphosphatase, EC 3.6.1.22, 3.6.1.9
   H2O + NAD+ -> AMP + 2 H+ + NMN  (cytosol)
   Genes: k141_653_5 or k141_722_90

77. Nicotinamide-nucleotide adenylyltransferase, EC 2.7.7.1, 2.7.7.18
   ATP + H+ + NMN -> NAD+ + Diphosphate  (cytosol)
   Genes: k141_282_19

78. Nicotinamide-nucleotide amidase, EC 3.5.1.42
   H2O + NMN -> Ammonium + Nicotinate D-ribonucleotide  (cytosol)
   Genes: k141_783_2

79. NAD kinase, EC 2.7.1.23
   ATP + NAD+ -> ADP + H+ + NADP+  (cytosol)
   Genes: k141_157_134

80. NAD nucleosidase, EC 3.2.2.5, 3.2.2.6, 3.5.1.-
   H2O + NAD+ -> ADPribose + H+ + Nicotinamide  (cytosol)

81. Nicotinamidase, EC 3.5.1.19
   H2O + Nicotinamide -> Nicotinate + Ammonium  (cytosol)
   Genes: k141_643_12

82. Nicotinic acid mononucleotide pyrophosphorylase, EC 6.3.4.21
   ATP + H2O + Nicotinate + 5-Phospho-alpha-D-ribose 1-diphosphate -> ADP + Nicotinate D-ribonucleotide + Phosphate + Diphosphate  (cytosol)
   Genes: k141_140_32

83. NAD synthase (nh3), EC 6.3.1.5, 6.3.5.1
   ATP + Deamino-NAD+ + Ammonium -> AMP + H+ + NAD+ + Diphosphate  (cytosol)
   Genes: k141_129_13

84. Pyridoxal kinase, EC 2.7.1.35
   ATP + Pyridoxal -> ADP + H+ + Pyridoxal 5'-phosphate  (cytosol)
   Genes: k141_282_30

85. D-alanine transaminase
   D-Alanine + Pyridoxal 5'-phosphate -> Pyridoxamine 5'-phosphate + Pyruvate  (cytosol)
   Genes: k141_783_10

86. Pyridoxal 5-phosphate synthase, EC 4.3.3.6
   Glyceraldehyde 3-phosphate + L-Glutamine + D-Ribulose 5-phosphate <-> L-Glutamate + 3 H2O + H+ + Phosphate + Pyridoxal 5'-phosphate  (cytosol)

87. Glutamyl-tRNA synthetase, EC 6.1.1.17, 6.1.1.24
   ATP + L-Glutamate + TRNA (Glu) -> AMP + L-Glutamyl-tRNA(Glu) + Diphosphate  (cytosol)
   Genes: k141_157_122 or k141_341_4

88. Glutamyl-tRNA reductase, EC 1.2.1.70
   L-Glutamyl-tRNA(Glu) + H+ + NADPH -> L-Glutamate 1-semialdehyde + NADP+ + TRNA (Glu)  (cytosol)
   Genes: k141_493_10

89. Glutamate-1-semialdehyde aminotransferase, EC 5.4.3.8
   L-Glutamate 1-semialdehyde <-> 5-Amino-4-oxopentanoate  (cytosol)
   Genes: k141_241_16

90. Porphobilinogen synthase, EC 4.2.1.24
   2 5-Amino-4-oxopentanoate -> 2 H2O + H+ + Porphobilinogen  (cytosol)
   Genes: k141_283_14

91. Hydroxymethylbilane synthase, EC 2.5.1.61, 4.3.1.8
   H2O + 4 Porphobilinogen -> Hydroxymethylbilane + 4 Ammonium  (cytosol)
   Genes: k141_129_16

92. Uroporphyrinogen-III synthase, EC 4.2.1.75
   Hydroxymethylbilane -> H2O + Uroporphyrinogen III  (cytosol)

93. Uroporphyrinogen decarboxylase (uroporphyrinogen III), EC 4.1.1.37
   4 H+ + Uroporphyrinogen III -> 4 CO2 + Coproporphyrinogen III  (cytosol)
   Genes: k141_120_40

94. Coproporphyrinogen oxidase (O2 required), EC 1.3.3.3
   Coproporphyrinogen III + 2 H+ + O2 -> 2 CO2 + 2 H2O + Protoporphyrinogen IX  (cytosol)
   Genes: k141_653_48 or (k141_341_12 and k141_653_48)

95. Protoporphyrinogen oxidase (aerobic), EC 1.3.3.4
   1.5 O2 + Protoporphyrinogen IX -> 3 H2O + Protoporphyrin  (cytosol)
   Genes: k141_493_12

96. Ferrochelatase, EC 4.99.1.1
   Fe2+ + Protoporphyrin -> 2 H+ + Protoheme  (cytosol)
   Genes: k141_282_51

97. Oxygen Independent coproporphyrinogen-III oxidase, EC 1.3.98.3, 1.3.99.22
   2 S-Adenosyl-L-methionine + Coproporphyrinogen III -> 2 CO2 + 2 5'-Deoxyadenosine + 2 L-Methionine + Protoporphyrinogen IX  (cytosol)
   Genes: k141_257_20 or k141_341_12 or k141_653_48

98. 5'-deoxyadenosine nuclosidase
   5'-Deoxyadenosine + H2O -> 5'-deoxyribose + Adenine  (cytosol)
   Genes: k141_743_8

99. Pyridoxine kinase, EC 2.7.1.35
   ATP + Pyridoxine -> ADP + H+ + Pyridoxine 5'-phosphate  (cytosol)
   Genes: k141_282_30

100. Pyridoxine 5'-phosphate oxidase (anaerboic
   NAD+ + Pyridoxine 5'-phosphate -> H+ + NADH + Pyridoxal 5'-phosphate  (cytosol)

101. O-succinylbenzoate-CoA synthase, EC 4.2.1.113
   2-Succinyl-6-hydroxy-2,4-cyclohexadiene-1-carboxylate -> H2O + O-Succinylbenzoate  (cytosol)

102. O-succinylbenzoate-CoA ligase, EC 6.2.1.26
   ATP + CoA + O-Succinylbenzoate -> AMP + Diphosphate + O-Succinylbenzoyl-CoA  (cytosol)
   Genes: k141_778_25

103. 1,4-dihydroxy-2-napthoyl-CoA synthase
   H+ + O-Succinylbenzoyl-CoA -> 1,4-dihydroxy-2-napthoyl-CoA + H2O  (cytosol)
   Genes: k141_778_26

104. 1,4-dihydroxy-2-napthoyl-CoA thioesterase
   1,4-dihydroxy-2-napthoyl-CoA + H2O -> CoA + 1,4-Dihydroxy-2-naphthoate + H+  (cytosol)

105. Naphthoate synthase, EC 4.1.3.36
   O-Succinylbenzoyl-CoA -> CoA + 1,4-Dihydroxy-2-naphthoate  (cytosol)
   Genes: k141_778_26